Pathway: Metabolic pathways - Triticum dicoccoides (wild emmer wheat) (part 8 of 16)
KEGG pathway tdc01100
Organism: Triticum dicoccoides (wild emmer wheat) (Eukaryotes > Plants > Monocots > Grass family)
Projected from a reference pathway through KEGG orthologs, so not all of it need apply to this organism.

## beta-Oxidation, peroxisome, VLCFA (module M00861, partly present)
Step 5: New starting compound: (6Z,9Z,12Z,15Z,18Z)-Tetracosapentaenoyl-CoA => (2E,6Z,9Z,12Z,15Z,18Z)-Tetracosahexaenoyl-CoA. (6Z,9Z,12Z,15Z,18Z)-Tetracosapentaenoyl-CoA + Oxygen <=> (2E,6Z,9Z,12Z,15Z,18Z)-Tetracosahexaenoyl-CoA + Hydrogen peroxide (R07950, EC 1.3.3.6). Catalysed by acyl-CoA oxidase: 119288427, 119327498, 119327851, 119328871, 119329124, 119329858, 119332001, 119336384, 119337408, 119340123, 119366110.
Step 6: (2E,6Z,9Z,12Z,15Z,18Z)-Tetracosahexaenoyl-CoA => (3R,6Z,9Z,12Z,15Z,18Z)-3-Hydroxytetracosapentaenoyl-CoA. Reaction R07951. No gene is listed for this step.
Step 7: (3R,6Z,9Z,12Z,15Z,18Z)-3-Hydroxytetracosapentaenoyl-CoA => (6Z,9Z,12Z,15Z,18Z)-3-Oxotetracosapentaenoyl-CoA. Reaction R07952. No gene is listed for this step.
Step 8: (6Z,9Z,12Z,15Z,18Z)-3-Oxotetracosapentaenoyl-CoA => (4Z,7Z,10Z,13Z,16Z)-Docosapentaenoyl-CoA. (4Z,7Z,10Z,13Z,16Z)-Docosapentaenoyl-CoA + Acetyl-CoA <=> CoA + (6Z,9Z,12Z,15Z,18Z)-3-Oxotetracosapentaenoyl-CoA (R07953, EC 2.3.1.16). Catalysed by acetyl-CoA acyltransferase 1: 119268077, 119318539, 119324652, 119332370.

## Pantothenate biosynthesis, 2-oxoisovalerate/spermine => pantothenate (module M00913, partly present)
Step 1: 3-Methyl-2-oxobutanoic acid <=> 2-Dehydropantoate. Reaction R01226 (119272088, 119275512), as in step 2 of module M00119.
Step 2: 2-Dehydropantoate <=> (R)-Pantoate. Reaction R02472. No gene is listed for this step.
Step 3: New starting compound: Spermine <=> 3-Aminopropanal. Spermine + Oxygen + H2O <=> Spermidine + 3-Aminopropanal + Hydrogen peroxide (R09076, EC 1.5.3.16, 1.5.3.17). Catalysed by spermine oxidase: 119268668, 119276564; polyamine oxidase: 119293072, 119298568, 119330175, 119332685, 119337448, 119337872; polyamine oxidase: 119356520, 119357039, 119357042, 119365716, 119366305, 119366306.
Step 4: 3-Aminopropanal <=> beta-Alanine. 3-Aminopropanal + NAD+ + H2O <=> beta-Alanine + NADH + H+ (R00904, EC 1.2.1.3). Catalysed by aldehyde dehydrogenase (NAD+): 119286492, 119294514, 119295284, 119300762, 119308143, 119317282, 119319575, 119323793, 119324217, 119329488, 119337792, 119355916, 119365057; aldehyde dehydrogenase family 7 member A1: 119301583, 119309456.
Step 5: (R)-Pantoate + beta-Alanine <=> Pantothenate. Reaction R02473 (119287345, 119312902), as in step 5 of module M00119.

## Phenylalanine biosynthesis, chorismate => phenylpyruvate => phenylalanine (module M00024, partly present)
Step 1: Chorismate <=> Prephenate. Reaction R01715 (119269099, 119277089, 119316260, 119325877, 119331802, 119335472), as in step 1 of module M00910.
Step 2: Prephenate <=> Phenylpyruvate. Prephenate <=> Phenylpyruvate + H2O + CO2 (R01373, EC 4.2.1.51, 4.2.1.91). Catalysed by arogenate/prephenate dehydratase: 119272516, 119285360, 119285361, 119290728, 119290731, 119302980, 119311655, 119335991, 119353104, 119355055, 119355057, 119362186, 119364184, 119364185.
Step 3: Phenylpyruvate <=> L-Phenylalanine. L-Phenylalanine + 2-Oxoglutarate <=> Phenylpyruvate + L-Glutamate (R00694, EC 2.6.1.1, 2.6.1.5, 2.6.1.9). Catalysed by aspartate aminotransferase, chloroplastic: 119318325, 119323469; tyrosine aminotransferase: 119285752, 119295535, 119316485, 119318133, 119322784, 119323644, 119331696, 119335162, 119363173; histidinol-phosphate aminotransferase: 119317607, 119322131; aspartate aminotransferase, cytoplasmic: 119269062, 119277054; aspartate aminotransferase, mitochondrial: 119319280, 119322700, 119330792, 119338875; bifunctional aspartate aminotransferase and glutamate/aspartate-prephenate aminotransferase: 119280710, 119345275.

## Methionine degradation (module M00035, partly present)
Step 1: L-Methionine <=> S-Adenosyl-L-methionine. Reaction R00177 (119268092, 119276021, 119316513, 119317352, 119317353, 119320265, 119322711, 119322785), as in step 1 of module M00034.
Step 2: S-Adenosyl-L-methionine <=> S-Adenosyl-L-homocysteine. S-Adenosyl-L-methionine + DNA cytosine <=> S-Adenosyl-L-homocysteine + 5-Methylcytosine in DNA (R04858, EC 2.1.1.37). Catalysed by DNA (cytosine-5)-methyltransferase 1: 119283412, 119284473, 119285321, 119290777, 119292766, 119300233, 119306462, 119318456, 119319258, 119323478, 119324139, 119329745, 119334104, 119334730, 119339671, 119340985, 119357858, 119363670; DNA (cytosine-5)-methyltransferase 3: 119325869, 119364823.
Step 3: S-Adenosyl-L-homocysteine <=> L-Homocysteine. S-Adenosyl-L-homocysteine + H2O <=> Adenosine + L-Homocysteine (R00192, EC 3.13.2.1). Catalysed by adenosylhomocysteinase: 119356680, 119356709, 119365895, 119365934.
Step 4: L-Serine + L-Homocysteine <=> L-Cystathionine. Reaction R01290. No gene is listed for this step.

## Inositol phosphate metabolism, PI=> PIP2 => Ins(1,4,5)P3 => Ins(1,3,4,5)P4 (module M00130, partly present)
Step 1: 1-Phosphatidyl-D-myo-inositol <=> 1-Phosphatidyl-1D-myo-inositol 4-phosphate. ATP + 1-Phosphatidyl-D-myo-inositol <=> ADP + 1-Phosphatidyl-1D-myo-inositol 4-phosphate (R03361, EC 2.7.1.67). Catalysed by phosphatidylinositol 4-kinase A: 119286900, 119292463; phosphatidylinositol 4-kinase B: 119286346, 119295343.
Step 2: 1-Phosphatidyl-1D-myo-inositol 4-phosphate <=> 1-Phosphatidyl-D-myo-inositol 4,5-bisphosphate. ATP + 1-Phosphatidyl-1D-myo-inositol 4-phosphate <=> ADP + 1-Phosphatidyl-D-myo-inositol 4,5-bisphosphate (R03469, EC 2.7.1.68). Catalysed by 1-phosphatidylinositol-4-phosphate 5-kinase: 119278220, 119285181, 119285719, 119286928, 119286949, 119288973, 119290920, 119293509, 119294761, 119294777, 119296174, 119297159, 119298724, 119305381, 119306944, 119318624, 119325124, 119327597, 119337158, 119356588, 119357667, 119362634, 119365790.
Step 3: 1-Phosphatidyl-D-myo-inositol 4,5-bisphosphate <=> D-myo-Inositol 1,4,5-trisphosphate. 1-Phosphatidyl-D-myo-inositol 4,5-bisphosphate + H2O <=> D-myo-Inositol 1,4,5-trisphosphate + 1,2-Diacyl-sn-glycerol (R03435, EC 3.1.4.11). Catalysed by phosphatidylinositol phospholipase C, delta: 119285389, 119290695, 119299290, 119301026, 119308540, 119353114, 119362195, 119363080.
Step 4: D-myo-Inositol 1,4,5-trisphosphate <=> 1D-myo-Inositol 1,3,4,5-tetrakisphosphate. Reaction R03433. No gene is listed for this step.

## CMP-KDO biosynthesis, ribulose-5P => CMP-KDO (module M00063, partly present)
Step 1: D-Ribulose 5-phosphate <=> D-Arabinose 5-phosphate. D-Arabinose 5-phosphate <=> D-Ribulose 5-phosphate (R01530, EC 5.3.1.13). Catalysed by arabinose-5-phosphate isomerase: 119315361, 119323005.
Step 2: D-Arabinose 5-phosphate <=> 3-Deoxy-D-manno-octulosonate 8-phosphate. 3-Deoxy-D-manno-octulosonate 8-phosphate + Orthophosphate <=> Phosphoenolpyruvate + D-Arabinose 5-phosphate + H2O (R03254, EC 2.5.1.55). Catalysed by 2-dehydro-3-deoxyphosphooctonate aldolase (KDO 8-P synthase): 119353213, 119362339.
Step 3: 3-Deoxy-D-manno-octulosonate 8-phosphate <=> 3-Deoxy-D-manno-octulosonate. Reaction R03350. No gene is listed for this step.
Step 4: 3-Deoxy-D-manno-octulosonate <=> CMP-3-deoxy-D-manno-octulosonate. CTP + 3-Deoxy-D-manno-octulosonate <=> Diphosphate + CMP-3-deoxy-D-manno-octulosonate (R03351, EC 2.7.7.38). Catalysed by 3-deoxy-manno-octulosonate cytidylyltransferase (CMP-KDO synthetase): 119291660, 119349513.

## Isoleucine biosynthesis, pyruvate => 2-oxobutanoate (module M00535, partly present)
Step 1: Pyruvate <=> (R)-2-Methylmalate. Reaction R07399. No gene is listed for this step.
Step 2: (R)-2-Methylmalate <=> 2-Methylmaleate. (R)-2-Methylmalate <=> 2-Methylmaleate + H2O (R03896, EC 4.2.1.35). Catalysed by 3-isopropylmalate/(R)-2-methylmalate dehydratase large subunit: 119314760, 119322119; 3-isopropylmalate/(R)-2-methylmalate dehydratase small subunit: 119317320, 119322787.
Step 3: 2-Methylmaleate <=> D-erythro-3-Methylmalate. 2-Methylmaleate + H2O <=> D-erythro-3-Methylmalate (R03898, EC 4.2.1.35). Catalysed by 3-isopropylmalate/(R)-2-methylmalate dehydratase large subunit: 119314760, 119322119; 3-isopropylmalate/(R)-2-methylmalate dehydratase small subunit: 119317320, 119322787.
Step 4: D-erythro-3-Methylmalate <=> 2-Oxobutanoate. 2-Oxobutanoate + CO2 + NADH + H+ <=> D-erythro-3-Methylmalate + NAD+ (R00994, EC 1.1.1.85). Catalysed by 3-isopropylmalate dehydrogenase: 119270852, 119280396, 119350033, 119357226, 119366516.

## Galactose degradation, Leloir pathway, galactose => alpha-D-glucose-1P (module M00632, partly present)
Step 1: D-Galactose <=> alpha-D-Galactose (R10619, EC 5.1.3.3). Catalysed by aldose 1-epimerase: 119272541, 119281891, 119329653, 119334518, 119337745, 119340572, 119353912, 119353913, 119355359, 119355360, 119355361, 119355363, 119355364, 119359578, 119359579, 119360960, 119363092, 119364482, 119364483, 119364484, 119364485, 119364486, 119367903.
Step 2: alpha-D-Galactose <=> alpha-D-Galactose 1-phosphate. Reaction R01092. No gene is listed for this step.
Step 3: alpha-D-Galactose 1-phosphate + UDP-glucose <=> UDP-alpha-D-galactose + D-Glucose 1-phosphate. UDP-glucose + alpha-D-Galactose 1-phosphate <=> D-Glucose 1-phosphate + UDP-alpha-D-galactose (R00955, EC 2.7.7.12). Catalysed by UDPglucose--hexose-1-phosphate uridylyltransferase: 119317798, 119325183.
Step 4: UDP-alpha-D-galactose <=> UDP-glucose. UDP-glucose <=> UDP-alpha-D-galactose (R00291, EC 5.1.3.2). Catalysed by UDP-glucose 4-epimerase: 119295395, 119301297, 119302550, 119308838, 119311222, 119349871.

## Keratan sulfate degradation (module M00079, partly present)
Step 1: Keratan sulfate <=> (Gal)2 (GlcNAc)2 (S)3. Reaction R07805. No gene is listed for this step.
Step 2: (Gal)2 (GlcNAc)2 (S)3 <=> (Gal)2 (GlcNAc)2 (S)2. Reaction R07806. No gene is listed for this step.
Step 3: (Gal)2 (GlcNAc)2 (S)2 <=> (Gal)1 (GlcNAc)2 (S)2. G01977 + H2O <=> G13073 + D-Galactose (R07807, EC 3.2.1.23). Catalysed by beta-galactosidase: 119288626, 119349209.
Step 4: (Gal)1 (GlcNAc)2 (S)2 <=> (Gal)1 (GlcNAc)2 (S)1. Reaction R07808. No gene is listed for this step.
Step 5: (Gal)1 (GlcNAc)2 (S)1 <=> (Gal)1 (GlcNAc)1 (S)1. G13074 + H2O <=> G01391 + N-Acetyl-D-glucosamine (R07809, EC 3.2.1.52). Catalysed by hexosaminidase: 119269908, 119277914, 119279607, 119284957, 119291182, 119318387, 119344000, 119359194, 119360858, 119367595.
* Alternative to steps 4-5: (Gal)1 (GlcNAc)2 (S)2 <=> (Gal)1 (GlcNAc)1 (S)1. G13073 + H2O <=> G01391 + N-Acetyl-D-glucosamine 6-sulfate (R07810, EC 3.2.1.52). Catalysed by hexosaminidase: 119269908, 119277914, 119279607, 119284957, 119291182, 119318387, 119344000, 119359194, 119360858, 119367595.

## Betaine degradation, bacteria, betaine => pyruvate (module M00975, partly present)
Step 1: Betaine <=> N,N-Dimethylglycine. Reaction R13016. No gene is listed for this step.
Step 2: N,N-Dimethylglycine <=> Sarcosine. Reaction R01564 or R01565 or R13028. No gene is listed for this step.
Step 3: Sarcosine <=> Glycine. Sarcosine + H2O + Oxygen <=> Glycine + Formaldehyde + Hydrogen peroxide (R00610, EC 1.5.3.1). Catalysed by sarcosine oxidase / L-pipecolate oxidase: 119284660, 119302129, 119302130, 119310925, 119310926, 119310929, 119348764.
Step 4: Glycine <=> L-Serine. Reaction R00945 (119269769, 119275785, 119277775, 119286723, 119295016, 119339068, 119339676, 119356710, 119365935), as in step 6 of module M00532.
Step 5: L-Serine <=> Pyruvate. L-Serine <=> Pyruvate + Ammonia (R00220, EC 4.3.1.19). Catalysed by threonine dehydratase: 119286886, 119294825, 119296838, 119299064, 119308916, 119368317.

## Phosphatidylcholine (PC) biosynthesis, choline => PC (module M00090, partly present)
Step 1: Choline <=> Choline phosphate. ATP + Choline <=> ADP + Choline phosphate (R01021, EC 2.7.1.32). Catalysed by choline/ethanolamine kinase: 119267283, 119268606, 119275145, 119276527, 119288432, 119349192.
Step 2: Choline phosphate <=> CDP-choline. CTP + Choline phosphate <=> Diphosphate + CDP-choline (R01890, EC 2.7.7.15). Catalysed by choline-phosphate cytidylyltransferase: 119273609, 119316348, 119322562, 119337806.
Step 3: CDP-choline <=> Phosphatidylcholine. Reaction R01321. No gene is listed for this step.

## Phosphatidylethanolamine (PE) biosynthesis, PA => PS => PE (module M00093, partly present)
Step 1: Phosphatidate <=> CDP-diacylglycerol. CTP + Phosphatidate <=> Diphosphate + CDP-diacylglycerol (R01799, EC 2.7.7.41). Catalysed by phosphatidate cytidylyltransferase: 119277044, 119314935, 119315920, 119323085, 119358419.
Step 2: CDP-diacylglycerol <=> Phosphatidylserine. Reaction R01800. No gene is listed for this step.
Step 3: Phosphatidylserine <=> Phosphatidylethanolamine. Phosphatidylserine <=> Phosphatidylethanolamine + CO2 (R02055, EC 4.1.1.65). Catalysed by phosphatidylserine decarboxylase: 119270573, 119278765.

## Glycogen degradation, glycogen => glucose-6P (module M00855, partly present)
Step 1: Starch <=> D-Glucose 1-phosphate. Starch + Orthophosphate <=> Amylose + D-Glucose 1-phosphate (R02111, EC 2.4.1.1). Catalysed by glycogen phosphorylase: 119269606, 119269607, 119277620, 119277621, 119303203, 119311876; 4-alpha-glucanotransferase: 119353429, DPE1 (119353714), 119362569, 119362898.
Step 2: D-Glucose 1-phosphate <=> D-Glucose 6-phosphate (R08639, EC 5.4.2.2). Catalysed by phosphoglucomutase: 119286888, 119294822.

## Flavanone biosynthesis, p-coumaroyl-CoA => liquiritigenin (module M00940, partly present)
Step 1: p-Coumaroyl-CoA <=> Isoliquiritigenin. p-Coumaroyl-CoA + 3 Malonyl-CoA + NADPH + H+ <=> Isoliquiritigenin + 4 CoA + 3 CO2 + NADP+ + H2O (R06568, EC 2.3.1.170). Catalysed by chalcone synthase: 119300036, 119300456, 119316879, 119316888, 119316897, 119316912, 119316920, 119316929, 119341264, 119349646, 119349729, 119352754, 119352759, 119352829, 119356930, 119357412, 119361794, 119361861, 119366176, 119366541.
Step 2: Isoliquiritigenin <=> Liquiritigenin (R06556, EC 5.5.1.6). Catalysed by chalcone isomerase: 119300945, 119303798, 119308464, 119312504, 119340807.

## Further reactions
* trans-Hex-2-enoyl-CoA <=> Hexanoyl-CoA. trans-Hex-2-enoyl-CoA + NADPH + H+ <=> Hexanoyl-CoA + NADP+ (R06985, EC 1.3.1.38). Catalysed by mitochondrial enoyl-[acyl-carrier protein] reductase / trans-2-enoyl-CoA reductase: 119301042, 119308559.
* trans-Oct-2-enoyl-CoA <=> Octanoyl-CoA. Octanoyl-CoA + NADP+ <=> trans-Oct-2-enoyl-CoA + NADPH + H+ (R03776, EC 1.3.1.38). Catalysed by mitochondrial enoyl-[acyl-carrier protein] reductase / trans-2-enoyl-CoA reductase: 119301042, 119308559.
* trans-Dec-2-enoyl-CoA <=> Decanoyl-CoA. Decanoyl-CoA + NADP+ <=> trans-Dec-2-enoyl-CoA + NADPH + H+ (R04753, EC 1.3.1.38). Catalysed by mitochondrial enoyl-[acyl-carrier protein] reductase / trans-2-enoyl-CoA reductase: 119301042, 119308559.
* 2-trans-Dodecenoyl-CoA <=> Lauroyl-CoA. Lauroyl-CoA + NADP+ <=> 2-trans-Dodecenoyl-CoA + NADPH + H+ (R03856, EC 1.3.1.38). Catalysed by mitochondrial enoyl-[acyl-carrier protein] reductase / trans-2-enoyl-CoA reductase: 119301042, 119308559.
* trans-Tetradec-2-enoyl-CoA <=> Tetradecanoyl-CoA. Tetradecanoyl-CoA + NADP+ <=> trans-Tetradec-2-enoyl-CoA + NADPH + H+ (R03989, EC 1.3.1.38). Catalysed by mitochondrial enoyl-[acyl-carrier protein] reductase / trans-2-enoyl-CoA reductase: 119301042, 119308559.
* trans-Hexadec-2-enoyl-CoA <=> Palmitoyl-CoA. Palmitoyl-CoA + NADP+ <=> trans-Hexadec-2-enoyl-CoA + NADPH + H+ (R01278, EC 1.3.1.38). Catalysed by mitochondrial enoyl-[acyl-carrier protein] reductase / trans-2-enoyl-CoA reductase: 119301042, 119308559.
* Zymosterol <=> Fecosterol. S-Adenosyl-L-methionine + Zymosterol <=> S-Adenosyl-L-homocysteine + Fecosterol (R04427, EC 2.1.1.41). Catalysed by sterol 24-C-methyltransferase: 119291992, 119304087.
* Succinate semialdehyde <=> 4-Hydroxybutanoic acid. 4-Hydroxybutanoic acid + NADP+ <=> Succinate semialdehyde + H+ + NADPH (R09281, EC 1.1.1.-). Catalysed by glyoxylate/succinic semialdehyde reductase: 119268240, 119276133, 119316268.
* Citrate <=> Acetyl-CoA. ATP + Citrate + CoA <=> ADP + Orthophosphate + Acetyl-CoA + Oxaloacetate (R00352, EC 2.3.3.8). Catalysed by ATP citrate (pro-S)-lyase: 119268066, 119275917, 119286053, 119295736, 119299911, 119307771, 119329308, 119337208.
* 2-Oxoglutarate <=> L-Glutamate. L-Glutamate + NADP+ + H2O <=> 2-Oxoglutarate + Ammonia + NADPH + H+ (R00248, EC 1.4.1.3, 1.4.1.4). Catalysed by glutamate dehydrogenase (NAD(P)+): 119303507, 119312163, 119335274, 119355942, 119365085; glutamate dehydrogenase (NADP+): 119268182, 119275999.
* Isopentenyl phosphate <=> Isopentenyl diphosphate. ATP + Isopentenyl phosphate <=> ADP + Isopentenyl diphosphate (R10093, EC 2.7.4.26). Catalysed by isopentenyl phosphate kinase: 119269101, 119277091.
* 2-Oxoadipate <=> (R)-2-Hydroxyglutarate. 2-Oxoadipate + Oxygen <=> (R)-2-Hydroxyglutarate + CO2 (R13011, EC 1.13.11.93). Catalysed by 2-oxoadipate dioxygenase/decarboxylase: 119268212, 119320343.
* Dodecanoyl-[acyl-carrier protein] <=> Dodecanoic acid. Dodecanoyl-[acyl-carrier protein] + H2O <=> Acyl-carrier protein + Dodecanoic acid (R04014, EC 3.1.2.14, 3.1.2.21). Catalysed by fatty acyl-ACP thioesterase B: 119287811, 119329540, 119330094, 119337588.
* (+)-Pinoresinol <=> Lariciresinol. Lariciresinol + NADP+ <=> (+)-Pinoresinol + NADPH + H+ (R10225, EC 1.23.1.1). Catalysed by pinoresinol/lariciresinol reductase: 119332686, 119337515, 119353140, 119353141, 119353142, 119360533, 119362236, 119362237, 119362238, 119362239, 119362241.
* Lariciresinol <=> Secoisolariciresinol. Secoisolariciresinol + NADP+ <=> Lariciresinol + NADPH + H+ (R10226, EC 1.23.1.2). Catalysed by pinoresinol/lariciresinol reductase: 119332686, 119337515, 119353140, 119353141, 119353142, 119360533, 119362236, 119362237, 119362238, 119362239, 119362241.
* 1-Phosphatidyl-D-myo-inositol <=> (GlcNAc)1 (Ino-P)1. UDP-N-acetyl-D-glucosamine + 1-Phosphatidyl-D-myo-inositol <=> UDP + G00143 (R05916, EC 2.4.1.198). Catalysed by phosphatidylinositol N-acetylglucosaminyltransferase subunit A: 119302363, 119308198; phosphatidylinositol N-acetylglucosaminyltransferase subunit H: 119274965, 119327874, 119365968; phosphatidylinositol N-acetylglucosaminyltransferase subunit P: 119292274, 119350442.
* (GlcNAc)1 (Ino-P)1 <=> (GlcN)1 (Ino-P)1. G00143 + H2O <=> G00144 + Acetate (R05917, EC 3.5.1.89). Catalysed by N-acetylglucosaminylphosphatidylinositol deacetylase: 119357128, 119357183, 119366409, 119366474.
* (GlcN)1 (Ino(acyl)-P)1 <=> (GlcN)1 (Ino(acyl)-P)1 (Man)1. Dolichyl phosphate D-mannose + G00145 <=> Dolichyl phosphate + G00146 (R05919, EC 2.4.1.-). Catalysed by GPI mannosyltransferase 1 subunit M: 119302958, 119311637.
* (GlcN)1 (Ino(acyl)-P)1 (Man)1 <=> (GlcN)1 (Ino(acyl)-P)1 (Man)2. G00146 + Dolichyl phosphate D-mannose <=> G13128 + Dolichyl phosphate (R12350, EC 2.4.1.-). Catalysed by GPI mannosyltransferase 2: 119356477, 119365664.
* (GlcN)1 (Ino(acyl)-P)1 (Man)2 <=> (GlcN)1 (Ino(acyl)-P)1 (Man)2 (EtN)1 (P)1. G13128 + Phosphatidylethanolamine <=> G00148 + 1,2-Diacyl-sn-glycerol (R12351, EC 2.7.-.-). Catalysed by GPI ethanolamine phosphate transferase 1: 119322114.
* (GlcN)1 (Ino(acyl)-P)1 (Man)2 (EtN)1 (P)1 <=> (GlcN)1 (Ino(acyl)-P)1 (Man)3 (EtN)1 (P)1. Dolichyl phosphate D-mannose + G00148 <=> Dolichyl phosphate + G00149 (R05922, EC 2.4.1.-). Catalysed by GPI mannosyltransferase 3: 119311199, 119319410, 119322924.
* (GlcN)1 (Ino(acyl)-P)1 (Man)3 (EtN)1 (P)1 <=> (GlcN)1 (Ino(acyl)-P)1 (Man)3 (EtN)2 (P)2. Phosphatidylethanolamine + G00149 <=> 1,2-Diacyl-sn-glycerol + G13044 (R08107, EC 2.7.-.-). Catalysed by GPI ethanolamine phosphate transferase 2/3 subunit F: 119291845, 119303960.
* (GlcN)1 (Ino(acyl)-P)1 (Man)3 (EtN)2 (P)2 <=> (GlcN)1 (Ino(acyl)-P)1 (Man)3 (EtN)3 (P)3. Phosphatidylethanolamine + G13044 <=> 1,2-Diacyl-sn-glycerol + G13152 (R12702, EC 2.7.-.-). Catalysed by GPI ethanolamine phosphate transferase 2/3 subunit F: 119291845, 119303960.
* Xylitol <=> D-Xylulose. Xylitol + NAD+ <=> D-Xylulose + NADH + H+ (R01896, EC 1.1.1.14). Catalysed by L-iditol 2-dehydrogenase: 119334245, 119336444.
* D-Xylulose <=> D-Xylulose 5-phosphate. ATP + D-Xylulose <=> ADP + D-Xylulose 5-phosphate (R01639, EC 2.7.1.17). Catalysed by xylulokinase: 119353619, 119362785, 119364816.
* (GlcNAc)3 (Man)5 (Asn)1 <=> (GlcNAc)3 (Man)3 (Asn)1. G00013 + 2 H2O <=> G00014 + 2 alpha-D-Mannose (R05984, EC 3.2.1.114). Catalysed by alpha-mannosidase II: 119329460, 119336349.
* (GlcNAc)3 (Man)3 (Asn)1 <=> (GlcNAc)4 (Man)3 (Asn)1. UDP-N-acetyl-D-glucosamine + G00014 <=> UDP + G00015 (R05985, EC 2.4.1.143). Catalysed by alpha-1,6-mannosyl-glycoprotein beta-1,2-N-acetylglucosaminyltransferase: 119318330, 119325138.
* (GlcNAc)4 (Man)3 (Asn)1 <=> (GlcNAc)5 (Man)3 (Asn)1. UDP-N-acetyl-D-glucosamine + G00015 <=> UDP + G00019 (R05986, EC 2.4.1.144). Catalysed by beta-1,4-mannosyl-glycoprotein beta-1,4-N-acetylglucosaminyltransferase: 119299051, 119307374, 119315109, 119316974, 119320408, 119320443, 119355480, 119364617.
* Heparan sulfate <=> (GlcA)2 (GlcN)1 (GlcNAc)1 (LIdoA)1 (S)4. Heparan sulfate + H2O <=> Heparan sulfate + G13034 (R07811, EC 3.2.1.166). Catalysed by heparanase: 119284894, 119291241, 119299596, 119307664, 119318364, 119324056, 119329056, 119336914, 119357750, 119360787.
* (GlcA)2 (GlcN)1 (GlcNAc)1 (S)2 <=> (GlcA)2 (GlcNAc)2 (S)2. Acetyl-CoA + G13037 <=> CoA + G13038 (R07815, EC 2.3.1.78). Catalysed by heparan-alpha-glucosaminide N-acetyltransferase: 119283615, 119292543, 119326770, 119367454.
* (GlcA)2 (GlcNAc)2 (S)2 <=> (GlcA)2 (GlcNAc)1 (S)2. G13038 + H2O <=> G13039 + N-Acetyl-D-glucosamine (R07816, EC 3.2.1.50). Catalysed by alpha-N-acetylglucosaminidase: 119303246, 119311918, 119356810, 119366047.
* 5-Carboxy-2-pentenoyl-CoA <=> (3S)-3-Hydroxyadipyl-CoA. 5-Carboxy-2-pentenoyl-CoA + H2O <=> (3S)-3-Hydroxyadipyl-CoA (R06942, EC 4.2.1.17). Catalysed by enoyl-CoA hydratase: 119285498, 119296315.
* (3S)-3-Hydroxyadipyl-CoA <=> 3-Oxoadipyl-CoA. (3S)-3-Hydroxyadipyl-CoA + NAD+ <=> 3-Oxoadipyl-CoA + NADH + H+ (R06941, EC 1.1.1.157). Catalysed by 3-hydroxybutyryl-CoA dehydrogenase: 119269268, 119277265.
* (2S,3R)-3-Hydroxybutane-1,2,3-tricarboxylate <=> Succinate. (2S,3R)-3-Hydroxybutane-1,2,3-tricarboxylate <=> Pyruvate + Succinate (R00409, EC 4.1.3.30). Catalysed by isocitrate/methylisocitrate lyase: 119359298, 119367662.
* Oxaloacetate <=> Phosphoenolpyruvate. ATP + Oxaloacetate <=> ADP + Phosphoenolpyruvate + CO2 (R00341, EC 4.1.1.49). Catalysed by phosphoenolpyruvate carboxykinase (ATP): 119285157, 119290951.
* N-Acetyl-L-citrulline <=> L-Citrulline. N-Acetyl-L-citrulline + H2O <=> Acetate + L-Citrulline (R09107, EC 3.5.1.16). Catalysed by acetylornithine deacetylase: 119317482, 119323625.
* Indoleglycerol phosphate <=> Indole. Indoleglycerol phosphate <=> Indole + D-Glyceraldehyde 3-phosphate (R02340, EC 4.1.2.8, 4.2.1.20). Catalysed by tryptophan synthase alpha chain: 119294502, 119303554, 119312213, 119349782; tryptophan synthase beta chain: 119328237, 119336313; tryptophan synthase beta chain: 119328799, 119337308; indole-3-glycerol-phosphate lyase: 119266786, 119274497, 119288742, 119293741, 119300212, 119300215, 119300216, 119300220, 119303553, 119306451, 119310336, 119312209.
* DIBOA <=> DIBOA-glucoside. UDP-glucose + DIBOA <=> UDP + DIBOA-glucoside (R07426, EC 2.4.1.202). Catalysed by UDP-glucosyltransferase BX8/BX9: 119282607, 119303885, 119312581, 119314690, 119315414, 119328279, 119330805, 119334371, 119336035, 119336866, 119340106, 119341052, 119349903, 119349904.
* DIBOA-glucoside <=> TRIBOA-glucoside. DIBOA-glucoside + 2-Oxoglutarate + Oxygen <=> TRIBOA-glucoside + Succinate + CO2 (R08972, EC 1.14.11.59). Catalysed by 2,4-dihydroxy-1,4-benzoxazin-3-one-glucoside dioxygenase: 119345335, 119361973.
* Acetate <=> Acetyl-CoA. ATP + Acetate + CoA <=> AMP + Diphosphate + Acetyl-CoA (R00235, EC 6.2.1.1). Catalysed by acetyl-CoA synthetase: 119318530, 119324568, 119355044; acetate/butyrate---CoA ligase: 119285477, 119285478, 119296343.
* Formate + Tetrahydrofolate <=> 10-Formyltetrahydrofolate. Tetrahydrofolate + Formate + ATP <=> ADP + Orthophosphate + 10-Formyltetrahydrofolate (R00943, EC 6.3.4.3). Catalysed by formate--tetrahydrofolate ligase: 119301773, 119309873.
* 5,10-Methylenetetrahydrofolate <=> 5-Methyltetrahydrofolate. 5-Methyltetrahydrofolate + NAD+ <=> 5,10-Methylenetetrahydrofolate + NADH + H+ (R07168, EC 1.5.1.54). Catalysed by methylenetetrahydrofolate reductase (NADH): 119303756, 119312452.
* 2-Oxo-3-hydroxy-4-phosphobutanoate <=> O-Phospho-4-hydroxy-L-threonine. O-Phospho-4-hydroxy-L-threonine + 2-Oxoglutarate <=> 2-Oxo-3-hydroxy-4-phosphobutanoate + L-Glutamate (R05085, EC 2.6.1.52). Catalysed by phosphoserine aminotransferase: 119284710, 119291461.
* Pyridoxine phosphate <=> Pyridoxal phosphate. Pyridoxine phosphate + Oxygen <=> Hydrogen peroxide + Pyridoxal phosphate (R00278, EC 1.4.3.5). Catalysed by pyridoxamine 5'-phosphate oxidase: 119292129, 119292140, 119304216, 119304226.
* D-Glyceraldehyde 3-phosphate <=> 3-Phospho-D-glycerate. D-Glyceraldehyde 3-phosphate + NADP+ + H2O <=> 3-Phospho-D-glycerate + NADPH + H+ (R01058, EC 1.2.1.9). Catalysed by glyceraldehyde-3-phosphate dehydrogenase (NADP+): 119354005, 119363178.
* 2-trans,6-trans-Farnesal <=> Farnesoic acid. 2-trans,6-trans-Farnesal + NAD+ + H2O <=> Farnesoic acid + NADH + H+ (R08146, EC 1.2.1.3). Catalysed by aldehyde dehydrogenase (NAD+): 119286492, 119294514, 119295284, 119300762, 119308143, 119317282, 119319575, 119323793, 119324217, 119329488, 119337792, 119355916, 119365057.
* Carbamoyl phosphate <=> N-Carbamoyl-L-aspartate. Carbamoyl phosphate + L-Aspartate <=> Orthophosphate + N-Carbamoyl-L-aspartate (R01397, EC 2.1.3.2). Catalysed by aspartate carbamoyltransferase catalytic subunit: 119300773, 119308170.
* N-Carbamoyl-L-aspartate <=> (S)-Dihydroorotate. (S)-Dihydroorotate + H2O <=> N-Carbamoyl-L-aspartate (R01993, EC 3.5.2.3). Catalysed by dihydroorotase: 119268863, 119276819.
* (S)-Dihydroorotate <=> Orotate. (S)-Dihydroorotate + Quinone <=> Orotate + Hydroquinone (R01868, EC 1.3.5.2). Catalysed by dihydroorotate dehydrogenase: 119357099, 119366379.
* Orotate + 5-Phospho-alpha-D-ribose 1-diphosphate <=> Orotidine 5'-phosphate. Orotidine 5'-phosphate + Diphosphate <=> Orotate + 5-Phospho-alpha-D-ribose 1-diphosphate (R01870, EC 2.4.2.10). Catalysed by uridine monophosphate synthetase: 119270508, 119270509, 119278655.
* Orotidine 5'-phosphate <=> UMP. Orotidine 5'-phosphate <=> UMP + CO2 (R00965, EC 4.1.1.23). Catalysed by uridine monophosphate synthetase: 119270508, 119270509, 119278655.
* Starch <=> Maltodextrin. Starch + n H2O <=> (n+1) Maltodextrin (R11261, EC 3.2.1.68). Catalysed by isoamylase: 119278197, 119301899, 119310305, 119328868, 119336551, 119342026.
* L-Threonine <=> 2-Oxobutanoate. L-Threonine <=> 2-Oxobutanoate + Ammonia (R00996, EC 4.3.1.19). Catalysed by threonine dehydratase: 119286886, 119294825, 119296838, 119299064, 119308916, 119368317.
* L-Tyrosine <=> Tyramine. L-Tyrosine <=> Tyramine + CO2 (R00736, EC 4.1.1.28). Catalysed by aromatic-L-amino-acid/L-tryptophan decarboxylase: 119270969, 119272440, 119272443, 119272550, 119279789, 119280487, 119281836, 119289785, 119294315, 119294322, 119294339, 119300823, 119301313, 119301322, 119308289, 119331582, 119331801, 119343285, 119343286, 119344493, 119356858, 119356859, 119358473, 119366655, 119368619, 119368620.
* (2R)-3-Sulfolactate <=> 3-Sulfopyruvate. (2R)-3-Sulfolactate + NAD+ <=> 3-Sulfopyruvate + NADH + H+ (R07136, EC 1.1.1.37). Catalysed by malate dehydrogenase: 119269103, 119332873; malate dehydrogenase: 119268512, 119276401, 119287810, 119293066, 119298802, 119303315, 119307052, 119311978, 119328995, 119336902, 119349120, 119349661.
* 8-Amino-7-(carboxyamino)nonanoate <=> Dethiobiotin. 8-Amino-7-(carboxyamino)nonanoate + ATP <=> Dethiobiotin + ADP + Orthophosphate (R12934, EC 6.3.3.3). Catalysed by bifunctional dethiobiotin synthetase / spermidine---8-amino-7-oxononanoate transaminase: 119316400, 119323887.
* N-Acetyl-alpha-D-galactosamine 1-phosphate <=> UDP-N-acetyl-D-galactosamine. UTP + N-Acetyl-alpha-D-galactosamine 1-phosphate <=> Diphosphate + UDP-N-acetyl-D-galactosamine (R10183, EC 2.7.7.83). Catalysed by UDP-N-acetylglucosamine/UDP-N-acetylgalactosamine diphosphorylase: 119356210, 119365374.
* Testosterone <=> Dihydrotestosterone. Dihydrotestosterone + NADP+ <=> Testosterone + NADPH + H+ (R02497, EC 1.3.1.22). Catalysed by 3-oxo-5-alpha-steroid 4-dehydrogenase 3 / polyprenol reductase: 119356001, 119365135.
* Cortisol <=> Cortisone. Cortisol + NADP+ <=> Cortisone + NADPH + H+ (R02836, EC 1.1.1.146). Catalysed by corticosteroid 11-beta-dehydrogenase isozyme 1: 119359480.
* 1D-myo-Inositol 1,3,4-trisphosphate <=> D-myo-Inositol 3,4-bisphosphate. 1D-myo-Inositol 1,3,4-trisphosphate + H2O <=> D-myo-Inositol 3,4-bisphosphate + Orthophosphate (R03427, EC 3.1.3.57). Catalysed by 3'(2'), 5'-bisphosphate nucleotidase / inositol polyphosphate 1-phosphatase: 119287732, 119300772, 119330960.
* 1D-myo-Inositol 3-phosphate <=> myo-Inositol. 1D-myo-Inositol 3-phosphate + H2O <=> myo-Inositol + Orthophosphate (R01187, EC 3.1.3.25). Catalysed by myo-inositol-1(or 4)-monophosphatase: 119316440, 119322355; inositol-phosphate phosphatase / L-galactose 1-phosphate phosphatase: 119285949, 119295985; inositol-phosphate phosphatase / L-galactose 1-phosphate phosphatase / histidinol-phosphatase: 119267870, 119275762.
* L-Arginine <=> Agmatine. L-Arginine <=> Agmatine + CO2 (R00566, EC 4.1.1.19). Catalysed by arginine decarboxylase: 119274559, 119287948, 119315729, 119332220, 119358812.
* N4-Acetylaminobutanal <=> 4-Acetamidobutanoate. N4-Acetylaminobutanal + NAD+ + H2O <=> 4-Acetamidobutanoate + NADH + H+ (R05050, EC 1.2.1.3). Catalysed by aldehyde dehydrogenase (NAD+): 119286492, 119294514, 119295284, 119300762, 119308143, 119317282, 119319575, 119323793, 119324217, 119329488, 119337792, 119355916, 119365057; aldehyde dehydrogenase family 7 member A1: 119301583, 119309456.
* 5-Hydroxy-L-tryptophan <=> Serotonin. 5-Hydroxy-L-tryptophan <=> Serotonin + CO2 (R02701, EC 4.1.1.28). Catalysed by aromatic-L-amino-acid/L-tryptophan decarboxylase: 119270969, 119272440, 119272443, 119272550, 119279789, 119280487, 119281836, 119289785, 119294315, 119294322, 119294339, 119300823, 119301313, 119301322, 119308289, 119331582, 119331801, 119343285, 119343286, 119344493, 119356858, 119356859, 119358473, 119366655, 119368619, 119368620.
* 3,4-Dihydroxy-L-phenylalanine <=> Dopamine. 3,4-Dihydroxy-L-phenylalanine <=> Dopamine + CO2 (R02080, EC 4.1.1.28). Catalysed by aromatic-L-amino-acid/L-tryptophan decarboxylase: 119270969, 119272440, 119272443, 119272550, 119279789, 119280487, 119281836, 119289785, 119294315, 119294322, 119294339, 119300823, 119301313, 119301322, 119308289, 119331582, 119331801, 119343285, 119343286, 119344493, 119356858, 119356859, 119358473, 119366655, 119368619, 119368620.
